87883.148 (emmamglass/ProbioticsAndWomensHealth): Citrate cycle (TCA cycle)
Organism: Burkholderia multivorans
13 reactions and 27 genes.
The model file names no subsystems; reactions are grouped by the subsystem or pathway that their identifiers have in BiGG, VMH, KEGG or MetaCyc, so a group may be only a fragment of its pathway.
Gene identifiers with a prefix, such as bvi:Bcep1808_4411, appear to be sequence matches in KEGG and can belong to other species.

reaction | equation | compartment | EC | gene rule | PMID
rxn30643_c: Complex_II | Succinate + Q <-> Fumarate + QH2 | cytosol | 1.3.5.1 | bvi:Bcep1808_4411 or hyn:F9K07_18770 or lpd:AYR62_15150 or bmj:BMULJ_05685 or bmj:BMULJ_05686 or bmul:NP80_5567 or bmu:Bmul_4648 or lhk:LHK_02418 or dti:Desti_3492 or caba:SBC2_75270 | -
rxn33856_c: Fumarate Hydratase | L-Malate <-> H2O + Fumarate | cytosol | 4.2.1.2 | rpj:N234_35890 or bmj:BMULJ_01026 or bmj:BMULJ_02176 | -
rxn28991_c: Succinate Thiokinase | ATP + CoA + Succinate <-> ADP + Phosphate + Succinyl-CoA | cytosol | 6.2.1.5 | bmj:BMULJ_02605 or bmul:NP80_2784 | -
rxn31235_c: 2-oxoacid dehydrogenase family protein | Succinyl-CoA + Dihydrolipoamide-E <-> S-Succinyldihydrolipoamide-E + CoA | cytosol | 2.3.1.61 | bmul:NP80_1588 | -
rxn31243_c: 2-oxoglutarate dehydrogenase E1 component, putative / oxoglutarate decarboxylase, putative / alpha-ketoglutaric dehydrogenase, putative | 3-Carboxy-1-hydroxypropyl-ThPP + Enzyme N6-(lipoyl)lysine <-> S-Succinyldihydrolipoamide-E + TPP | cytosol | 1.2.4.2 | bmk:DM80_151 | -
rxn31217_c: 2-Oxoglutarate Dehydrogenase E1 Component, Putative / Oxoglutarate Decarboxylase, Putative / Alpha-Ketoglutaric Dehydrogenase, Putative | 2-Oxoglutarate + TPP + H+ -> 3-Carboxy-1-hydroxypropyl-ThPP + CO2 | cytosol | 1.2.4.2 | bmk:DM80_151 | -
rxn34245_c: Malate Dehydrogenase (Nad) | NAD + L-Malate <-> NADH + Oxaloacetate + H+ | cytosol | 1.1.1.299, 1.1.1.37 | bmu:Bmul_4651 | -
rxn34204_c: Citrate Synthase | H2O + Acetyl-CoA + Oxaloacetate -> CoA + H+ + Citrate | cytosol | 2.3.3.1, 2.3.3.16, 2.3.3.3 | bmul:NP80_2678 or bmu:Bmul_4643 | -
rxn33231_c: Aconitate Hydratase | Citrate <-> H2O + cis-Aconitate | cytosol | 4.2.1.3, 4.2.1.4 | hyf:DTO96_101282 or bmul:NP80_3919 or hjo:AY555_04600 or bmj:BMULJ_03368 | -
rxn34304_c: Aconitate Hydratase, Cytoplasmic, Putative / Citrate Hydro-Lyase/Aconitase, Putative | cis-Aconitate + H2O <-> Isocitrate | cytosol | 4.2.1.3 | hyf:DTO96_101282 or bmul:NP80_3919 or hjo:AY555_04600 or bmj:BMULJ_03368 | -
rxn32171_c: Isocitrate:Nadp+ Oxidoreductase | Isocitrate + NADP <-> NADPH + H+ + Oxalosuccinate | cytosol | 1.1.1.42 | bmj:BMULJ_02490 or bmul:NP80_2668 | -
rxn25051_c: IDH (ambiguous) | Oxalosuccinate + H+ -> CO2 + 2-Oxoglutarate | cytosol | 1.1.1.42, 4.1.1.- | bmj:BMULJ_02490 or bmul:NP80_2668 | -
rxn28116_c: Pyruvic Carboxylase | ATP + Pyruvate + H2CO3 -> ADP + Phosphate + Oxaloacetate + H+ | cytosol | 6.4.1.1 | psez:HME7025_01739 | -